One subsystem of 352 (emmaatlls/git_repository_emma), a genome-scale metabolic model of an organism or community that the file does not name: 3 reactions and 3 genes.
The model file names no subsystems; reactions are grouped by the subsystem or pathway that their identifiers have in BiGG, VMH, KEGG or MetaCyc, so a group may be only a fragment of its pathway.

1. Hydroxymethylglutaryl-CoA lyase, EC 4.1.3.4
   Hydroxymethylglutaryl CoA => Acetoacetate + Acetyl-CoA  (cytosol)
   Genes: HDIOOA_02508 or HDIOOA_03454

2. MECDPDH4E
   2-C-methyl-D-erythritol 2,4-cyclodiphosphate + Reduced ferredoxin + H+ <=> Oxidized ferredoxin + 1-hydroxy-2-methyl-2-(E)-butenyl 4-diphosphate + H2O  (cytosol)
   Genes: HDIOOA_00256

3. 2C-methyl-D-erythritol 2,4 cyclodiphosphate dehydratase
   2-C-methyl-D-erythritol 2,4-cyclodiphosphate + Nicotinamide adenine dinucleotide phosphate - reduced => 1-hydroxy-2-methyl-2-(E)-butenyl 4-diphosphate + H2O + Nicotinamide adenine dinucleotide phosphate  (cytosol)
   Genes: HDIOOA_00256

Subsystem: Terpenoid backbone biosynthesis